Path2Models BMID000000141334: Caprolactam degradation
Organism: Fusobacterium nucleatum subsp. nucleatum (strain ATCC 25586 / CIP 101130 / JCM 8532 / LMG 13131)
1 reaction and 1 gene.
The model assigns no subsystems; reactions are grouped by the KEGG pathway of their KEGG reaction, so a group may be only a fragment of its pathway. Arrows are two-way because the pipeline did not curate directions.

1. (S)-3-hydroxyacyl-CoA:NAD+ oxidoreductase (MNXR60328_i), EC 1.1.1.157, 1.1.1.35
   H(+) + NADH(2-) + 3-oxoadipyl-CoA(5-) ⇌ 3-hydroxyadipyl-CoA + NAD(+)  (intracellular)
   Genes: FN1019